yeast-GEM (sys-bio/antimony): Transport (part 5 of 8)
Organism: an organism or community that the file does not name
1104 reactions and 148 genes.
The model file names no subsystems; reactions are grouped by the subsystem or pathway that their identifiers have in BiGG, VMH, KEGG or MetaCyc, so a group may be only a fragment of its pathway.

- 1-phosphatidyl-1D-myo-inositol 4-phosphate (1-16:1, 2-18:1) [cell envelope] <=> 1-phosphatidyl-1D-myo-inositol 4-phosphate (1-16:1, 2-18:1) [cytoplasm]. 1-phosphatidyl-1D-myo-inositol 4-phosphate (1-16:1, 2-18:1) transport, cell envelope-cytoplasm, no gene assigned.
- 1-phosphatidyl-1D-myo-inositol 4-phosphate (1-18:0, 2-18:1) [cell envelope] <=> 1-phosphatidyl-1D-myo-inositol 4-phosphate (1-18:0, 2-18:1) [cytoplasm]. 1-phosphatidyl-1D-myo-inositol 4-phosphate (1-18:0, 2-18:1) transport, cell envelope-cytoplasm, no gene assigned.
- 1-phosphatidyl-1D-myo-inositol 4-phosphate (1-18:1, 2-18:1) [cell envelope] <=> 1-phosphatidyl-1D-myo-inositol 4-phosphate (1-18:1, 2-18:1) [cytoplasm]. 1-phosphatidyl-1D-myo-inositol 4-phosphate (1-18:1, 2-18:1) transport, cell envelope-cytoplasm, no gene assigned.
- diglyceride (1-16:0, 2-16:1) [nucleus] <=> diglyceride (1-16:0, 2-16:1) [cytoplasm]. diglyceride (1-16:0, 2-16:1) transport, nucleus-cytoplasm, no gene assigned.
- diglyceride (1-16:0, 2-16:1) [cytoplasm] <=> diglyceride (1-16:0, 2-16:1) [endoplasmic reticulum membrane]. diglyceride (1-16:0, 2-16:1) transport, cytoplasm-ER membrane, no gene assigned.
- diglyceride (1-16:0, 2-16:1) [endoplasmic reticulum membrane] => 0.568922 diglyceride backbone [endoplasmic reticulum membrane] + 0.256429 C16:0 chain [cytoplasm] + 0.254413 C16:1 chain [cytoplasm]. diglyceride (1-16:0, 2-16:1) [endoplasmic reticulum membrane] SLIME rxn, no gene assigned. pseudo-reaction part of the SLIMEr formalism (PR #112); units in mg/gDWh
- diglyceride backbone [endoplasmic reticulum membrane] => diglyceride backbone [cytoplasm]. diglyceride transport, no gene assigned. pseudo-reaction part of the SLIMEr formalism (PR #112); units in mg/gDWh
- diglyceride (1-16:0, 2-16:1) [cytoplasm] <=> diglyceride (1-16:0, 2-16:1) [lipid particle]. diglyceride (1-16:0, 2-16:1) transport, cytoplasm-lipid particle, no gene assigned.
- diglyceride (1-16:0, 2-16:1) [mitochondrial membrane] <=> diglyceride (1-16:0, 2-16:1) [cytoplasm]. diglyceride (1-16:0, 2-16:1) transport, mitochondrial membrane-cytoplasm, no gene assigned.
- diglyceride (1-16:1, 2-16:1) [nucleus] <=> diglyceride (1-16:1, 2-16:1) [cytoplasm]. diglyceride (1-16:1, 2-16:1) transport, nucleus-cytoplasm, no gene assigned.
- diglyceride (1-16:1, 2-16:1) [cytoplasm] <=> diglyceride (1-16:1, 2-16:1) [endoplasmic reticulum membrane]. diglyceride (1-16:1, 2-16:1) transport, cytoplasm-ER membrane, no gene assigned.
- diglyceride (1-16:1, 2-16:1) [endoplasmic reticulum membrane] => 0.56489 diglyceride backbone [endoplasmic reticulum membrane] + 0.508826 C16:1 chain [cytoplasm]. diglyceride (1-16:1, 2-16:1) [endoplasmic reticulum membrane] SLIME rxn, no gene assigned. pseudo-reaction part of the SLIMEr formalism (PR #112); units in mg/gDWh
- diglyceride (1-16:1, 2-16:1) [cytoplasm] <=> diglyceride (1-16:1, 2-16:1) [lipid particle]. diglyceride (1-16:1, 2-16:1) transport, cytoplasm-lipid particle, no gene assigned.
- diglyceride (1-16:1, 2-16:1) [mitochondrial membrane] <=> diglyceride (1-16:1, 2-16:1) [cytoplasm]. diglyceride (1-16:1, 2-16:1) transport, mitochondrial membrane-cytoplasm, no gene assigned.
- diglyceride (1-18:0, 2-16:1) [nucleus] <=> diglyceride (1-18:0, 2-16:1) [cytoplasm]. diglyceride (1-18:0, 2-16:1) transport, nucleus-cytoplasm, no gene assigned.
- diglyceride (1-18:0, 2-16:1) [cytoplasm] <=> diglyceride (1-18:0, 2-16:1) [endoplasmic reticulum membrane]. diglyceride (1-18:0, 2-16:1) transport, cytoplasm-ER membrane, no gene assigned.
- diglyceride (1-18:0, 2-16:1) [endoplasmic reticulum membrane] => 0.59496 diglyceride backbone [endoplasmic reticulum membrane] + 0.254413 C16:1 chain [cytoplasm] + 0.284483 C18:0 chain [cytoplasm]. diglyceride (1-18:0, 2-16:1) [endoplasmic reticulum membrane] SLIME rxn, no gene assigned. pseudo-reaction part of the SLIMEr formalism (PR #112); units in mg/gDWh
- diglyceride (1-18:0, 2-16:1) [cytoplasm] <=> diglyceride (1-18:0, 2-16:1) [lipid particle]. diglyceride (1-18:0, 2-16:1) transport, cytoplasm-lipid particle, no gene assigned.
- diglyceride (1-18:0, 2-16:1) [mitochondrial membrane] <=> diglyceride (1-18:0, 2-16:1) [cytoplasm]. diglyceride (1-18:0, 2-16:1) transport, mitochondrial membrane-cytoplasm, no gene assigned.
- diglyceride (1-18:1, 2-16:1) [nucleus] <=> diglyceride (1-18:1, 2-16:1) [cytoplasm]. diglyceride (1-18:1, 2-16:1) transport, nucleus-cytoplasm, no gene assigned.
- diglyceride (1-18:1, 2-16:1) [cytoplasm] <=> diglyceride (1-18:1, 2-16:1) [endoplasmic reticulum membrane]. diglyceride (1-18:1, 2-16:1) transport, cytoplasm-ER membrane, no gene assigned.
- diglyceride (1-18:1, 2-16:1) [endoplasmic reticulum membrane] => 0.592944 diglyceride backbone [endoplasmic reticulum membrane] + 0.254413 C16:1 chain [cytoplasm] + 0.282467 C18:1 chain [cytoplasm]. diglyceride (1-18:1, 2-16:1) [endoplasmic reticulum membrane] SLIME rxn, no gene assigned. pseudo-reaction part of the SLIMEr formalism (PR #112); units in mg/gDWh
- diglyceride (1-18:1, 2-16:1) [cytoplasm] <=> diglyceride (1-18:1, 2-16:1) [lipid particle]. diglyceride (1-18:1, 2-16:1) transport, cytoplasm-lipid particle, no gene assigned.
- diglyceride (1-18:1, 2-16:1) [mitochondrial membrane] <=> diglyceride (1-18:1, 2-16:1) [cytoplasm]. diglyceride (1-18:1, 2-16:1) transport, mitochondrial membrane-cytoplasm, no gene assigned.
- diglyceride (1-16:0, 2-18:1) [nucleus] <=> diglyceride (1-16:0, 2-18:1) [cytoplasm]. diglyceride (1-16:0, 2-18:1) transport, nucleus-cytoplasm, no gene assigned.
- diglyceride (1-16:0, 2-18:1) [cytoplasm] <=> diglyceride (1-16:0, 2-18:1) [endoplasmic reticulum membrane]. diglyceride (1-16:0, 2-18:1) transport, cytoplasm-ER membrane, no gene assigned.
- diglyceride (1-16:0, 2-18:1) [endoplasmic reticulum membrane] => 0.59496 diglyceride backbone [endoplasmic reticulum membrane] + 0.256429 C16:0 chain [cytoplasm] + 0.282467 C18:1 chain [cytoplasm]. diglyceride (1-16:0, 2-18:1) [endoplasmic reticulum membrane] SLIME rxn, no gene assigned. pseudo-reaction part of the SLIMEr formalism (PR #112); units in mg/gDWh
- diglyceride (1-16:0, 2-18:1) [cytoplasm] <=> diglyceride (1-16:0, 2-18:1) [lipid particle]. diglyceride (1-16:0, 2-18:1) transport, cytoplasm-lipid particle, no gene assigned.
- diglyceride (1-16:0, 2-18:1) [mitochondrial membrane] <=> diglyceride (1-16:0, 2-18:1) [cytoplasm]. diglyceride (1-16:0, 2-18:1) transport, mitochondrial membrane-cytoplasm, no gene assigned.
- diglyceride (1-16:1, 2-18:1) [nucleus] <=> diglyceride (1-16:1, 2-18:1) [cytoplasm]. diglyceride (1-16:1, 2-18:1) transport, nucleus-cytoplasm, no gene assigned.
- diglyceride (1-16:1, 2-18:1) [cytoplasm] <=> diglyceride (1-16:1, 2-18:1) [endoplasmic reticulum membrane]. diglyceride (1-16:1, 2-18:1) transport, cytoplasm-ER membrane, no gene assigned.
- diglyceride (1-16:1, 2-18:1) [endoplasmic reticulum membrane] => 0.592944 diglyceride backbone [endoplasmic reticulum membrane] + 0.254413 C16:1 chain [cytoplasm] + 0.282467 C18:1 chain [cytoplasm]. diglyceride (1-16:1, 2-18:1) [endoplasmic reticulum membrane] SLIME rxn, no gene assigned. pseudo-reaction part of the SLIMEr formalism (PR #112); units in mg/gDWh
- diglyceride (1-16:1, 2-18:1) [cytoplasm] <=> diglyceride (1-16:1, 2-18:1) [lipid particle]. diglyceride (1-16:1, 2-18:1) transport, cytoplasm-lipid particle, no gene assigned.
- diglyceride (1-16:1, 2-18:1) [mitochondrial membrane] <=> diglyceride (1-16:1, 2-18:1) [cytoplasm]. diglyceride (1-16:1, 2-18:1) transport, mitochondrial membrane-cytoplasm, no gene assigned.
- diglyceride (1-18:0, 2-18:1) [nucleus] <=> diglyceride (1-18:0, 2-18:1) [cytoplasm]. diglyceride (1-18:0, 2-18:1) transport, nucleus-cytoplasm, no gene assigned.
- diglyceride (1-18:0, 2-18:1) [cytoplasm] <=> diglyceride (1-18:0, 2-18:1) [endoplasmic reticulum membrane]. diglyceride (1-18:0, 2-18:1) transport, cytoplasm-ER membrane, no gene assigned.
- diglyceride (1-18:0, 2-18:1) [endoplasmic reticulum membrane] => 0.623014 diglyceride backbone [endoplasmic reticulum membrane] + 0.284483 C18:0 chain [cytoplasm] + 0.282467 C18:1 chain [cytoplasm]. diglyceride (1-18:0, 2-18:1) [endoplasmic reticulum membrane] SLIME rxn, no gene assigned. pseudo-reaction part of the SLIMEr formalism (PR #112); units in mg/gDWh
- diglyceride (1-18:0, 2-18:1) [cytoplasm] <=> diglyceride (1-18:0, 2-18:1) [lipid particle]. diglyceride (1-18:0, 2-18:1) transport, cytoplasm-lipid particle, no gene assigned.
- diglyceride (1-18:1, 2-18:1) [nucleus] <=> diglyceride (1-18:1, 2-18:1) [cytoplasm]. diglyceride (1-18:1, 2-18:1) transport, nucleus-cytoplasm, no gene assigned.
- diglyceride (1-18:1, 2-18:1) [cytoplasm] <=> diglyceride (1-18:1, 2-18:1) [endoplasmic reticulum membrane]. diglyceride (1-18:1, 2-18:1) transport, cytoplasm-ER membrane, no gene assigned.
- diglyceride (1-18:1, 2-18:1) [endoplasmic reticulum membrane] => 0.620998 diglyceride backbone [endoplasmic reticulum membrane] + 0.564934 C18:1 chain [cytoplasm]. diglyceride (1-18:1, 2-18:1) [endoplasmic reticulum membrane] SLIME rxn, no gene assigned. pseudo-reaction part of the SLIMEr formalism (PR #112); units in mg/gDWh
- diglyceride (1-18:1, 2-18:1) [cytoplasm] <=> diglyceride (1-18:1, 2-18:1) [lipid particle]. diglyceride (1-18:1, 2-18:1) transport, cytoplasm-lipid particle, no gene assigned.
- H2O [cytoplasm] <=> H2O [vacuolar membrane]. H2O transport, cytoplasm-vacuolar membrane, no gene assigned.
- phosphate [cytoplasm] <=> phosphate [vacuolar membrane]. phosphate transport, cytoplasm-vacuolar membrane, encoded by PHO91.
- H+ [cytoplasm] <=> H+ [vacuolar membrane]. H+ transport, cytoplasm-vacuolar membrane, no gene assigned.
- ATP [cytoplasm] <=> ATP [vacuolar membrane]. ATP transport, cytoplasm-vacuolar membrane, no gene assigned.
- ADP [cytoplasm] <=> ADP [vacuolar membrane]. ADP transport, cytoplasm-vacuolar membrane, no gene assigned.
- CO2 [cytoplasm] <=> CO2 [vacuolar membrane]. carbon dioxide transport, cytoplasm-vacuolar membrane, no gene assigned.
- 1-phosphatidyl-1D-myo-inositol 3,5-bisphosphate (1-16:0, 2-16:1) [vacuolar membrane] <=> 1-phosphatidyl-1D-myo-inositol 3,5-bisphosphate (1-16:0, 2-16:1) [cytoplasm]. 1-phosphatidyl-1D-myo-inositol 3,5-bisphosphate (1-16:0, 2-16:1) transport, vacuolar membrane-cytoplasm, no gene assigned.
- 1-phosphatidyl-1D-myo-inositol 3,5-bisphosphate (1-16:1, 2-16:1) [vacuolar membrane] <=> 1-phosphatidyl-1D-myo-inositol 3,5-bisphosphate (1-16:1, 2-16:1) [cytoplasm]. 1-phosphatidyl-1D-myo-inositol 3,5-bisphosphate (1-16:1, 2-16:1) transport, vacuolar membrane-cytoplasm, no gene assigned.
- 1-phosphatidyl-1D-myo-inositol 3,5-bisphosphate (1-18:0, 2-16:1) [vacuolar membrane] <=> 1-phosphatidyl-1D-myo-inositol 3,5-bisphosphate (1-18:0, 2-16:1) [cytoplasm]. 1-phosphatidyl-1D-myo-inositol 3,5-bisphosphate (1-18:0, 2-16:1) transport, vacuolar membrane-cytoplasm, no gene assigned.
- 1-phosphatidyl-1D-myo-inositol 3,5-bisphosphate (1-18:1, 2-16:1) [vacuolar membrane] <=> 1-phosphatidyl-1D-myo-inositol 3,5-bisphosphate (1-18:1, 2-16:1) [cytoplasm]. 1-phosphatidyl-1D-myo-inositol 3,5-bisphosphate (1-18:1, 2-16:1) transport, vacuolar membrane-cytoplasm, no gene assigned.
- 1-phosphatidyl-1D-myo-inositol 3,5-bisphosphate (1-16:0, 2-18:1) [vacuolar membrane] <=> 1-phosphatidyl-1D-myo-inositol 3,5-bisphosphate (1-16:0, 2-18:1) [cytoplasm]. 1-phosphatidyl-1D-myo-inositol 3,5-bisphosphate (1-16:0, 2-18:1) transport, vacuolar membrane-cytoplasm, no gene assigned.
- 1-phosphatidyl-1D-myo-inositol 3,5-bisphosphate (1-16:1, 2-18:1) [vacuolar membrane] <=> 1-phosphatidyl-1D-myo-inositol 3,5-bisphosphate (1-16:1, 2-18:1) [cytoplasm]. 1-phosphatidyl-1D-myo-inositol 3,5-bisphosphate (1-16:1, 2-18:1) transport, vacuolar membrane-cytoplasm, no gene assigned.
- 1-phosphatidyl-1D-myo-inositol 3,5-bisphosphate (1-18:0, 2-18:1) [vacuolar membrane] <=> 1-phosphatidyl-1D-myo-inositol 3,5-bisphosphate (1-18:0, 2-18:1) [cytoplasm]. 1-phosphatidyl-1D-myo-inositol 3,5-bisphosphate (1-18:0, 2-18:1) transport, vacuolar membrane-cytoplasm, no gene assigned.
- 1-phosphatidyl-1D-myo-inositol 3,5-bisphosphate (1-18:1, 2-18:1) [vacuolar membrane] <=> 1-phosphatidyl-1D-myo-inositol 3,5-bisphosphate (1-18:1, 2-18:1) [cytoplasm]. 1-phosphatidyl-1D-myo-inositol 3,5-bisphosphate (1-18:1, 2-18:1) transport, vacuolar membrane-cytoplasm, no gene assigned.
- H2O [cytoplasm] <=> H2O [Golgi membrane]. H2O transport, cytoplasm-Golgi membrane, no gene assigned.
- phosphate [cytoplasm] <=> phosphate [Golgi membrane]. phosphate transport, cytoplasm-Golgi membrane, no gene assigned.
- H+ [cytoplasm] <=> H+ [Golgi membrane]. H+ transport, cytoplasm-Golgi membrane, no gene assigned.
- CO2 [cytoplasm] <=> CO2 [Golgi membrane]. carbon dioxide transport, cytoplasm-Golgi membrane, no gene assigned.
- ATP [cytoplasm] <=> ATP [Golgi membrane]. ATP transport, cytoplasm-Golgi membrane, no gene assigned.
- ADP [cytoplasm] <=> ADP [Golgi membrane]. ADP transport, cytoplasm-Golgi membrane, no gene assigned.
- H2O [cytoplasm] <=> H2O [mitochondrial membrane]. H2O transport, cytoplasm-mitochondrial membrane, no gene assigned.
- CO2 [cytoplasm] <=> CO2 [mitochondrial membrane]. carbon dioxide transport, cytoplasm-mitochondrial membrane, no gene assigned.
- palmitoleoyl-CoA(4-) [cytoplasm] <=> palmitoleoyl-CoA(4-) [mitochondrial membrane]. palmitoleoyl-CoA transport, cytoplasm-mitochondrial membrane, no gene assigned.
- oleoyl-CoA [cytoplasm] <=> oleoyl-CoA [mitochondrial membrane]. oleoyl-CoA transport, cytoplasm-mitochondrial membrane, no gene assigned.
- CoA [mitochondrial membrane] <=> CoA [cytoplasm]. coenzyme A transport, mitochondrial membrane-cytoplasm, encoded by LEU5.
- triglyceride (1-16:0, 2-16:1, 3-16:0) [endoplasmic reticulum membrane] <=> triglyceride (1-16:0, 2-16:1, 3-16:0) [lipid particle]. TAG (1-16:0, 2-16:1, 3-16:0) transport, ER membrane-lipid particle, no gene assigned.
- triglyceride (1-16:0, 2-16:1, 3-16:1) [endoplasmic reticulum membrane] <=> triglyceride (1-16:0, 2-16:1, 3-16:1) [lipid particle]. TAG (1-16:0, 2-16:1, 3-16:1) transport, ER membrane-lipid particle, no gene assigned.
- triglyceride (1-16:0, 2-16:1, 3-18:0) [endoplasmic reticulum membrane] <=> triglyceride (1-16:0, 2-16:1, 3-18:0) [lipid particle]. TAG (1-16:0, 2-16:1, 3-18:0) transport, ER membrane-lipid particle, no gene assigned.
- triglyceride (1-16:0, 2-16:1, 3-18:1) [endoplasmic reticulum membrane] <=> triglyceride (1-16:0, 2-16:1, 3-18:1) [lipid particle]. TAG (1-16:0, 2-16:1, 3-18:1) transport, ER membrane-lipid particle, no gene assigned.
- triglyceride (1-16:1, 2-16:1, 3-16:0) [endoplasmic reticulum membrane] <=> triglyceride (1-16:1, 2-16:1, 3-16:0) [lipid particle]. TAG (1-16:1, 2-16:1, 3-16:0) transport, ER membrane-lipid particle, no gene assigned.
- triglyceride (1-16:1, 2-16:1, 3-16:1) [endoplasmic reticulum membrane] <=> triglyceride (1-16:1, 2-16:1, 3-16:1) [lipid particle]. TAG (1-16:1, 2-16:1, 3-16:1) transport, ER membrane-lipid particle, no gene assigned.
- triglyceride (1-16:1, 2-16:1, 3-18:0) [endoplasmic reticulum membrane] <=> triglyceride (1-16:1, 2-16:1, 3-18:0) [lipid particle]. TAG (1-16:1, 2-16:1, 3-18:0) transport, ER membrane-lipid particle, no gene assigned.
- triglyceride (1-16:1, 2-16:1, 3-18:1) [endoplasmic reticulum membrane] <=> triglyceride (1-16:1, 2-16:1, 3-18:1) [lipid particle]. TAG (1-16:1, 2-16:1, 3-18:1) transport, ER membrane-lipid particle, no gene assigned.
- triglyceride (1-18:0, 2-16:1, 3-16:0) [endoplasmic reticulum membrane] <=> triglyceride (1-18:0, 2-16:1, 3-16:0) [lipid particle]. TAG (1-18:0, 2-16:1, 3-16:0) transport, ER membrane-lipid particle, no gene assigned.
- triglyceride (1-18:0, 2-16:1, 3-16:1) [endoplasmic reticulum membrane] <=> triglyceride (1-18:0, 2-16:1, 3-16:1) [lipid particle]. TAG (1-18:0, 2-16:1, 3-16:1) transport, ER membrane-lipid particle, no gene assigned.
- triglyceride (1-18:0, 2-16:1, 3-18:0) [endoplasmic reticulum membrane] <=> triglyceride (1-18:0, 2-16:1, 3-18:0) [lipid particle]. TAG (1-18:0, 2-16:1, 3-18:0) transport, ER membrane-lipid particle, no gene assigned.
- triglyceride (1-18:0, 2-16:1, 3-18:1) [endoplasmic reticulum membrane] <=> triglyceride (1-18:0, 2-16:1, 3-18:1) [lipid particle]. TAG (1-18:0, 2-16:1, 3-18:1) transport, ER membrane-lipid particle, no gene assigned.
- triglyceride (1-18:1, 2-16:1, 3-16:0) [endoplasmic reticulum membrane] <=> triglyceride (1-18:1, 2-16:1, 3-16:0) [lipid particle]. TAG (1-18:1, 2-16:1, 3-16:0) transport, ER membrane-lipid particle, no gene assigned.
- triglyceride (1-18:1, 2-16:1, 3-16:1) [endoplasmic reticulum membrane] <=> triglyceride (1-18:1, 2-16:1, 3-16:1) [lipid particle]. TAG (1-18:1, 2-16:1, 3-16:1) transport, ER membrane-lipid particle, no gene assigned.
- triglyceride (1-18:1, 2-16:1, 3-18:0) [endoplasmic reticulum membrane] <=> triglyceride (1-18:1, 2-16:1, 3-18:0) [lipid particle]. TAG (1-18:1, 2-16:1, 3-18:0) transport, ER membrane-lipid particle, no gene assigned.
- triglyceride (1-18:1, 2-16:1, 3-18:1) [endoplasmic reticulum membrane] <=> triglyceride (1-18:1, 2-16:1, 3-18:1) [lipid particle]. TAG (1-18:1, 2-16:1, 3-18:1) transport, ER membrane-lipid particle, no gene assigned.
- triglyceride (1-16:0, 2-18:1, 3-16:0) [endoplasmic reticulum membrane] <=> triglyceride (1-16:0, 2-18:1, 3-16:0) [lipid particle]. TAG (1-16:0, 2-18:1, 3-16:0) transport, ER membrane-lipid particle, no gene assigned.
- triglyceride (1-16:0, 2-18:1, 3-16:1) [endoplasmic reticulum membrane] <=> triglyceride (1-16:0, 2-18:1, 3-16:1) [lipid particle]. TAG (1-16:0, 2-18:1, 3-16:1) transport, ER membrane-lipid particle, no gene assigned.
- triglyceride (1-16:0, 2-18:1, 3-18:0) [endoplasmic reticulum membrane] <=> triglyceride (1-16:0, 2-18:1, 3-18:0) [lipid particle]. TAG (1-16:0, 2-18:1, 3-18:0) transport, ER membrane-lipid particle, no gene assigned.
- triglyceride (1-16:0, 2-18:1, 3-18:1) [endoplasmic reticulum membrane] <=> triglyceride (1-16:0, 2-18:1, 3-18:1) [lipid particle]. TAG (1-16:0, 2-18:1, 3-18:1) transport, ER membrane-lipid particle, no gene assigned.
- triglyceride (1-16:1, 2-18:1, 3-16:0) [endoplasmic reticulum membrane] <=> triglyceride (1-16:1, 2-18:1, 3-16:0) [lipid particle]. TAG (1-16:1, 2-18:1, 3-16:0) transport, ER membrane-lipid particle, no gene assigned.
- triglyceride (1-16:1, 2-18:1, 3-16:1) [endoplasmic reticulum membrane] <=> triglyceride (1-16:1, 2-18:1, 3-16:1) [lipid particle]. TAG (1-16:1, 2-18:1, 3-16:1) transport, ER membrane-lipid particle, no gene assigned.
- triglyceride (1-16:1, 2-18:1, 3-18:0) [endoplasmic reticulum membrane] <=> triglyceride (1-16:1, 2-18:1, 3-18:0) [lipid particle]. TAG (1-16:1, 2-18:1, 3-18:0) transport, ER membrane-lipid particle, no gene assigned.
- triglyceride (1-16:1, 2-18:1, 3-18:1) [endoplasmic reticulum membrane] <=> triglyceride (1-16:1, 2-18:1, 3-18:1) [lipid particle]. TAG (1-16:1, 2-18:1, 3-18:1) transport, ER membrane-lipid particle, no gene assigned.
- triglyceride (1-18:0, 2-18:1, 3-16:0) [endoplasmic reticulum membrane] <=> triglyceride (1-18:0, 2-18:1, 3-16:0) [lipid particle]. TAG (1-18:0, 2-18:1, 3-16:0) transport, ER membrane-lipid particle, no gene assigned.
- triglyceride (1-18:0, 2-18:1, 3-16:1) [endoplasmic reticulum membrane] <=> triglyceride (1-18:0, 2-18:1, 3-16:1) [lipid particle]. TAG (1-18:0, 2-18:1, 3-16:1) transport, ER membrane-lipid particle, no gene assigned.
- triglyceride (1-18:0, 2-18:1, 3-18:0) [endoplasmic reticulum membrane] <=> triglyceride (1-18:0, 2-18:1, 3-18:0) [lipid particle]. TAG (1-18:0, 2-18:1, 3-18:0) transport, ER membrane-lipid particle, no gene assigned.
- triglyceride (1-18:0, 2-18:1, 3-18:1) [endoplasmic reticulum membrane] <=> triglyceride (1-18:0, 2-18:1, 3-18:1) [lipid particle]. TAG (1-18:0, 2-18:1, 3-18:1) transport, ER membrane-lipid particle, no gene assigned.
- triglyceride (1-18:1, 2-18:1, 3-16:0) [endoplasmic reticulum membrane] <=> triglyceride (1-18:1, 2-18:1, 3-16:0) [lipid particle]. TAG (1-18:1, 2-18:1, 3-16:0) transport, ER membrane-lipid particle, no gene assigned.
- triglyceride (1-18:1, 2-18:1, 3-16:1) [endoplasmic reticulum membrane] <=> triglyceride (1-18:1, 2-18:1, 3-16:1) [lipid particle]. TAG (1-18:1, 2-18:1, 3-16:1) transport, ER membrane-lipid particle, no gene assigned.
- triglyceride (1-18:1, 2-18:1, 3-18:0) [endoplasmic reticulum membrane] <=> triglyceride (1-18:1, 2-18:1, 3-18:0) [lipid particle]. TAG (1-18:1, 2-18:1, 3-18:0) transport, ER membrane-lipid particle, no gene assigned.
- triglyceride (1-18:1, 2-18:1, 3-18:1) [endoplasmic reticulum membrane] <=> triglyceride (1-18:1, 2-18:1, 3-18:1) [lipid particle]. TAG (1-18:1, 2-18:1, 3-18:1) transport, ER membrane-lipid particle, no gene assigned.
- ergosteryl palmitoleate [endoplasmic reticulum membrane] <=> ergosteryl palmitoleate [lipid particle]. ergosteryl palmitoleate transport, ER membrane-lipid particle, no gene assigned.
- ergosteryl oleate [endoplasmic reticulum membrane] <=> ergosteryl oleate [lipid particle]. ergosteryl oleate transport, ER membrane-lipid particle, no gene assigned.
- episteryl palmitoleate [endoplasmic reticulum membrane] <=> episteryl palmitoleate [lipid particle]. episteryl palmitoleate transport, ER membrane-lipid particle, no gene assigned.
- episteryl oleate [endoplasmic reticulum membrane] <=> episteryl oleate [lipid particle]. episteryl oleate transport, ER membrane-lipid particle, no gene assigned.
- fecosteryl palmitoleate [endoplasmic reticulum membrane] <=> fecosteryl palmitoleate [lipid particle]. fecosteryl palmitoleate transport, ER membrane-lipid particle, no gene assigned.
- fecosteryl oleate [endoplasmic reticulum membrane] <=> fecosteryl oleate [lipid particle]. fecosteryl oleate transport, ER membrane-lipid particle, no gene assigned.
- lanosteryl palmitoleate [endoplasmic reticulum membrane] <=> lanosteryl palmitoleate [lipid particle]. lanosteryl palmitoleate transport, ER membrane-lipid particle, no gene assigned.
- lanosteryl oleate [endoplasmic reticulum membrane] <=> lanosteryl oleate [lipid particle]. lanosteryl oleate transport, ER membrane-lipid particle, no gene assigned.
- zymosteryl palmitoleate [endoplasmic reticulum membrane] <=> zymosteryl palmitoleate [lipid particle]. zymosteryl palmitoleate transport, ER membrane-lipid particle, no gene assigned.
- zymosteryl oleate [endoplasmic reticulum membrane] <=> zymosteryl oleate [lipid particle]. zymosteryl oleate transport, ER membrane-lipid particle, no gene assigned.
- phosphatidylcholine (1-16:0, 2-16:1) [endoplasmic reticulum membrane] <=> phosphatidylcholine (1-16:0, 2-16:1) [lipid particle]. phosphatidylcholine (1-16:0, 2-16:1) transport, ER membrane-lipid particle, no gene assigned.
- phosphatidylcholine (1-16:1, 2-16:1) [endoplasmic reticulum membrane] <=> phosphatidylcholine (1-16:1, 2-16:1) [lipid particle]. phosphatidylcholine (1-16:1, 2-16:1) transport, ER membrane-lipid particle, no gene assigned.
- phosphatidylcholine (1-18:0, 2-16:1) [endoplasmic reticulum membrane] <=> phosphatidylcholine (1-18:0, 2-16:1) [lipid particle]. phosphatidylcholine (1-18:0, 2-16:1) transport, ER membrane-lipid particle, no gene assigned.
- phosphatidylcholine (1-18:1, 2-16:1) [endoplasmic reticulum membrane] <=> phosphatidylcholine (1-18:1, 2-16:1) [lipid particle]. phosphatidylcholine (1-18:1, 2-16:1) transport, ER membrane-lipid particle, no gene assigned.
- phosphatidylcholine (1-16:0, 2-18:1) [endoplasmic reticulum membrane] <=> phosphatidylcholine (1-16:0, 2-18:1) [lipid particle]. phosphatidylcholine (1-16:0, 2-18:1) transport, ER membrane-lipid particle, no gene assigned.
- phosphatidylcholine (1-16:1, 2-18:1) [endoplasmic reticulum membrane] <=> phosphatidylcholine (1-16:1, 2-18:1) [lipid particle]. phosphatidylcholine (1-16:1, 2-18:1) transport, ER membrane-lipid particle, no gene assigned.
- phosphatidylcholine (1-18:0, 2-18:1) [endoplasmic reticulum membrane] <=> phosphatidylcholine (1-18:0, 2-18:1) [lipid particle]. phosphatidylcholine (1-18:0, 2-18:1) transport, ER membrane-lipid particle, no gene assigned.
- phosphatidylcholine (1-18:1, 2-18:1) [endoplasmic reticulum membrane] <=> phosphatidylcholine (1-18:1, 2-18:1) [lipid particle]. phosphatidylcholine (1-18:1, 2-18:1) transport, ER membrane-lipid particle, no gene assigned.
- 1-acylglycerophosphocholine (16:0) [endoplasmic reticulum membrane] <=> 1-acylglycerophosphocholine (16:0) [lipid particle]. 1-acylglycerophosphocholine (16:0) transport, ER membrane-lipid particle, no gene assigned.
- 1-acylglycerophosphocholine (16:1) [endoplasmic reticulum membrane] <=> 1-acylglycerophosphocholine (16:1) [lipid particle]. 1-acylglycerophosphocholine (16:1) transport, ER membrane-lipid particle, no gene assigned.
- 1-acylglycerophosphocholine (18:0) [endoplasmic reticulum membrane] <=> 1-acylglycerophosphocholine (18:0) [lipid particle]. 1-acylglycerophosphocholine (18:0) transport, ER membrane-lipid particle, no gene assigned.
- 1-acylglycerophosphocholine (18:1) [endoplasmic reticulum membrane] <=> 1-acylglycerophosphocholine (18:1) [lipid particle]. 1-acylglycerophosphocholine (18:1) transport, ER membrane-lipid particle, no gene assigned.
- 1-acylglycerophosphoethanolamine (16:0) [endoplasmic reticulum membrane] <=> 1-acylglycerophosphoethanolamine (16:0) [lipid particle]. 1-acylglycerophosphoethanolamine (16:0) transport, ER membrane-lipid particle, no gene assigned.
- 1-acylglycerophosphoethanolamine (16:1) [endoplasmic reticulum membrane] <=> 1-acylglycerophosphoethanolamine (16:1) [lipid particle]. 1-acylglycerophosphoethanolamine (16:1) transport, ER membrane-lipid particle, no gene assigned.
- 1-acylglycerophosphoethanolamine (18:0) [endoplasmic reticulum membrane] <=> 1-acylglycerophosphoethanolamine (18:0) [lipid particle]. 1-acylglycerophosphoethanolamine (18:0) transport, ER membrane-lipid particle, no gene assigned.
- 1-acylglycerophosphoethanolamine (18:1) [endoplasmic reticulum membrane] <=> 1-acylglycerophosphoethanolamine (18:1) [lipid particle]. 1-acylglycerophosphoethanolamine (18:1) transport, ER membrane-lipid particle, no gene assigned.
- phosphatidate (1-16:0, 2-18:1) [lipid particle] <=> phosphatidate (1-16:0, 2-18:1) [endoplasmic reticulum membrane]. phosphatidate (1-16:0, 2-18:1) transport, lipid particle-ER membrane, no gene assigned.
- phosphatidate (1-16:0, 2-18:1) [endoplasmic reticulum membrane] <=> phosphatidate (1-16:0, 2-18:1) [mitochondrial membrane]. phosphatidate (1-16:0, 2-18:1) transport, ER membrane-mitochondrial membrane, no gene assigned.
- phosphatidate (1-16:0, 2-18:1) [endoplasmic reticulum membrane] <=> phosphatidate (1-16:0, 2-18:1) [Golgi membrane]. phosphatidate (1-16:0, 2-18:1) transport, ER membrane-Golgi membrane, no gene assigned.
- phosphatidate (1-16:0, 2-18:1) [endoplasmic reticulum membrane] <=> phosphatidate (1-16:0, 2-18:1) [vacuolar membrane]. phosphatidate (1-16:0, 2-18:1) transport, ER membrane-vacuolar membrane, no gene assigned.
- phosphatidate (1-16:0, 2-18:1) [cell envelope] <=> phosphatidate (1-16:0, 2-18:1) [endoplasmic reticulum membrane]. phosphatidate (1-16:0, 2-18:1) transport, cell envelope-ER membrane, no gene assigned.
- phosphatidate (1-16:0, 2-18:1) [endoplasmic reticulum membrane] => 0.67494 phosphatidate backbone [endoplasmic reticulum membrane] + 0.256429 C16:0 chain [cytoplasm] + 0.282467 C18:1 chain [cytoplasm]. phosphatidate (1-16:0, 2-18:1) [endoplasmic reticulum membrane] SLIME rxn, no gene assigned. pseudo-reaction part of the SLIMEr formalism (PR #112); units in mg/gDWh
- phosphatidate backbone [endoplasmic reticulum membrane] => phosphatidate backbone [cytoplasm]. phosphatidate transport, no gene assigned. pseudo-reaction part of the SLIMEr formalism (PR #112); units in mg/gDWh
- phosphatidate (1-16:1, 2-18:1) [lipid particle] <=> phosphatidate (1-16:1, 2-18:1) [endoplasmic reticulum membrane]. phosphatidate (1-16:1, 2-18:1) transport, lipid particle-ER membrane, no gene assigned.
- phosphatidate (1-16:1, 2-18:1) [endoplasmic reticulum membrane] <=> phosphatidate (1-16:1, 2-18:1) [mitochondrial membrane]. phosphatidate (1-16:1, 2-18:1) transport, ER membrane-mitochondrial membrane, no gene assigned.
- phosphatidate (1-16:1, 2-18:1) [endoplasmic reticulum membrane] <=> phosphatidate (1-16:1, 2-18:1) [Golgi membrane]. phosphatidate (1-16:1, 2-18:1) transport, ER membrane-Golgi membrane, no gene assigned.
- phosphatidate (1-16:1, 2-18:1) [endoplasmic reticulum membrane] <=> phosphatidate (1-16:1, 2-18:1) [vacuolar membrane]. phosphatidate (1-16:1, 2-18:1) transport, ER membrane-vacuolar membrane, no gene assigned.
- phosphatidate (1-16:1, 2-18:1) [cell envelope] <=> phosphatidate (1-16:1, 2-18:1) [endoplasmic reticulum membrane]. phosphatidate (1-16:1, 2-18:1) transport, cell envelope-ER membrane, no gene assigned.
- phosphatidate (1-16:1, 2-18:1) [endoplasmic reticulum membrane] => 0.672924 phosphatidate backbone [endoplasmic reticulum membrane] + 0.254413 C16:1 chain [cytoplasm] + 0.282467 C18:1 chain [cytoplasm]. phosphatidate (1-16:1, 2-18:1) [endoplasmic reticulum membrane] SLIME rxn, no gene assigned. pseudo-reaction part of the SLIMEr formalism (PR #112); units in mg/gDWh
- phosphatidate (1-18:0, 2-18:1) [lipid particle] <=> phosphatidate (1-18:0, 2-18:1) [endoplasmic reticulum membrane]. phosphatidate (1-18:0, 2-18:1) transport, lipid particle-ER membrane, no gene assigned.
- phosphatidate (1-18:0, 2-18:1) [endoplasmic reticulum membrane] <=> phosphatidate (1-18:0, 2-18:1) [Golgi membrane]. phosphatidate (1-18:0, 2-18:1) transport, ER membrane-Golgi membrane, no gene assigned.
- phosphatidate (1-18:0, 2-18:1) [endoplasmic reticulum membrane] <=> phosphatidate (1-18:0, 2-18:1) [vacuolar membrane]. phosphatidate (1-18:0, 2-18:1) transport, ER membrane-vacuolar membrane, no gene assigned.
- phosphatidate (1-18:0, 2-18:1) [cell envelope] <=> phosphatidate (1-18:0, 2-18:1) [endoplasmic reticulum membrane]. phosphatidate (1-18:0, 2-18:1) transport, cell envelope-ER membrane, no gene assigned.
- phosphatidate (1-18:0, 2-18:1) [endoplasmic reticulum membrane] => 0.702993 phosphatidate backbone [endoplasmic reticulum membrane] + 0.284483 C18:0 chain [cytoplasm] + 0.282467 C18:1 chain [cytoplasm]. phosphatidate (1-18:0, 2-18:1) [endoplasmic reticulum membrane] SLIME rxn, no gene assigned. pseudo-reaction part of the SLIMEr formalism (PR #112); units in mg/gDWh
- phosphatidate (1-18:1, 2-18:1) [lipid particle] <=> phosphatidate (1-18:1, 2-18:1) [endoplasmic reticulum membrane]. phosphatidate (1-18:1, 2-18:1) transport, lipid particle-ER membrane, no gene assigned.
- phosphatidate (1-18:1, 2-18:1) [endoplasmic reticulum membrane] <=> phosphatidate (1-18:1, 2-18:1) [Golgi membrane]. phosphatidate (1-18:1, 2-18:1) transport, ER membrane-Golgi membrane, no gene assigned.
- phosphatidate (1-18:1, 2-18:1) [endoplasmic reticulum membrane] <=> phosphatidate (1-18:1, 2-18:1) [vacuolar membrane]. phosphatidate (1-18:1, 2-18:1) transport, ER membrane-vacuolar membrane, no gene assigned.
- phosphatidate (1-18:1, 2-18:1) [cell envelope] <=> phosphatidate (1-18:1, 2-18:1) [endoplasmic reticulum membrane]. phosphatidate (1-18:1, 2-18:1) transport, cell envelope-ER membrane, no gene assigned.
- phosphatidate (1-18:1, 2-18:1) [endoplasmic reticulum membrane] => 0.700978 phosphatidate backbone [endoplasmic reticulum membrane] + 0.564934 C18:1 chain [cytoplasm]. phosphatidate (1-18:1, 2-18:1) [endoplasmic reticulum membrane] SLIME rxn, no gene assigned. pseudo-reaction part of the SLIMEr formalism (PR #112); units in mg/gDWh
- phosphatidyl-L-serine (1-16:0, 2-16:1) [endoplasmic reticulum membrane] <=> phosphatidyl-L-serine (1-16:0, 2-16:1) [mitochondrial membrane]. phosphatidyl-L-serine (1-16:0, 2-16:1) transport, ER membrane-mitochondrial membrane, no gene assigned.
- phosphatidyl-L-serine (1-16:1, 2-16:1) [endoplasmic reticulum membrane] <=> phosphatidyl-L-serine (1-16:1, 2-16:1) [mitochondrial membrane]. phosphatidyl-L-serine (1-16:1, 2-16:1) transport, ER membrane-mitochondrial membrane, no gene assigned.
- phosphatidyl-L-serine (1-18:0, 2-16:1) [endoplasmic reticulum membrane] <=> phosphatidyl-L-serine (1-18:0, 2-16:1) [mitochondrial membrane]. phosphatidyl-L-serine (1-18:0, 2-16:1) transport, ER membrane-mitochondrial membrane, no gene assigned.
- phosphatidyl-L-serine (1-18:1, 2-16:1) [endoplasmic reticulum membrane] <=> phosphatidyl-L-serine (1-18:1, 2-16:1) [mitochondrial membrane]. phosphatidyl-L-serine (1-18:1, 2-16:1) transport, ER membrane-mitochondrial membrane, no gene assigned.
- phosphatidyl-L-serine (1-16:0, 2-18:1) [endoplasmic reticulum membrane] <=> phosphatidyl-L-serine (1-16:0, 2-18:1) [mitochondrial membrane]. phosphatidyl-L-serine (1-16:0, 2-18:1) transport, ER membrane-mitochondrial membrane, no gene assigned.
- phosphatidyl-L-serine (1-16:1, 2-18:1) [endoplasmic reticulum membrane] <=> phosphatidyl-L-serine (1-16:1, 2-18:1) [mitochondrial membrane]. phosphatidyl-L-serine (1-16:1, 2-18:1) transport, ER membrane-mitochondrial membrane, no gene assigned.
- phosphatidyl-L-serine (1-18:0, 2-18:1) [endoplasmic reticulum membrane] <=> phosphatidyl-L-serine (1-18:0, 2-18:1) [mitochondrial membrane]. phosphatidyl-L-serine (1-18:0, 2-18:1) transport, ER membrane-mitochondrial membrane, no gene assigned.
- phosphatidyl-L-serine (1-18:1, 2-18:1) [endoplasmic reticulum membrane] <=> phosphatidyl-L-serine (1-18:1, 2-18:1) [mitochondrial membrane]. phosphatidyl-L-serine (1-18:1, 2-18:1) transport, ER membrane-mitochondrial membrane, no gene assigned.
- phosphatidylethanolamine (1-16:0, 2-16:1) [mitochondrial membrane] <=> phosphatidylethanolamine (1-16:0, 2-16:1) [endoplasmic reticulum membrane]. phosphatidylethanolamine (1-16:0, 2-16:1) transport, mitochondrial membrane-ER membrane, no gene assigned.
- phosphatidylethanolamine (1-16:0, 2-16:1) [endoplasmic reticulum membrane] => 0.689954 phosphatidylethanolamine backbone [endoplasmic reticulum membrane] + 0.256429 C16:0 chain [cytoplasm] + 0.254413 C16:1 chain [cytoplasm]. phosphatidylethanolamine (1-16:0, 2-16:1) [endoplasmic reticulum membrane] SLIME rxn, no gene assigned. pseudo-reaction part of the SLIMEr formalism (PR #112); units in mg/gDWh